BiGGr 562_63049: Cofactor and Prosthetic Group Metabolism
Organism: Escherichia coli (genome 562.63049)
5 reactions and 7 genes.
The model file names no subsystems; reactions are grouped by the subsystem or pathway that their identifiers have in BiGG, VMH, KEGG or MetaCyc, so a group may be only a fragment of its pathway.

reaction | equation | compartment | EC | gene rule | PMID
riboflavin synthase | 5-amino-6-(D-ribitylamino)uracil + (2S)-2-hydroxy-3-oxobutyl phosphate(2-) → 6,7-dimethyl-8-(1-D-ribityl)lumazine + 2 H2O + phosphate | cytosol | - | FCEPGJIK_00677 | -
pyridoxal kinase | ATP(4-) + pyridoxal → ADP(3-) + hydron + pyridoxal 5'-phosphate(2-) | cytosol | - | FCEPGJIK_03218 or FCEPGJIK_04190 | -
superoxide dismutase | 2 hydron + 2 superoxide → hydrogen peroxide + dioxygen | cytosol | - | FCEPGJIK_01638 or FCEPGJIK_04210 | -
hydroxyethylthiazole kinase | 5-(2-hydroxyethyl)-4-methylthiazole + ATP(4-) → 4-methyl-5-(2-phosphonatooxyethyl)thiazole(2-) + ADP(3-) + hydron | cytosol | - | FCEPGJIK_00185 | -
phosphopantothenate-cysteine ligase | (R)-4'-phosphonatopantothenate(3-) + CTP(4-) + L-cysteine zwitterion → N-[(R)-4-phosphonatopantothenoyl]-L-cysteinate(3-) + cytidine 5'-monophosphate(2-) + hydron + diphosphate(3-) | cytosol | - | FCEPGJIK_01946 | -